Unassigned in Bifidobacterium pseudocatenulatum DSM 20438
Subsystem of AGORA 1.03 Bifidobacterium pseudocatenulatum DSM 20438, a genome-scale metabolic model of Bifidobacterium pseudocatenulatum DSM 20438. It holds 3 reactions and 2 genes.

1. ATP:(R)-Glycerate 3-Phosphotransferase Ec:2.7.1.31 (r0339)
   ATP + D-glycerate → 3-Phospho-D-glycerate + ADP + H+  (cytosol)
   Genes: 547043.6.peg.742

2. Isocitrate:NADP+ Oxidoreductase (Decarboxylating) Ec:1.1.1.42 (r0422)
   Isocitrate + NADP+ ⇌ oxalatosuccinate(3-) + H+ + NADPH  (cytosol)
   Genes: 547043.6.peg.1165

3. Oxalosuccinate:NADP+ Oxidoreductase (Decarboxylating) Ec:1.1.1.42 (r0082)
   oxalatosuccinate(3-) + H+ → 2-Oxoglutarate + CO2  (cytosol)
   Genes: 547043.6.peg.1165

Genes: 547043.6.peg.1165, 547043.6.peg.742